Pyrimidine metabolism in an organism or community that the file does not name
Subsystem of 24_shewanella_putrefaciens_gca_900636665 (hariszaf/metabolic_toy_model), a genome-scale metabolic model of an organism or community that the file does not name. It holds 70 reactions and 36 genes.
The model file names no subsystems; reactions are grouped by the subsystem or pathway that their identifiers have in BiGG, VMH, KEGG or MetaCyc, so a group may be only a fragment of its pathway.

reaction | equation | compartment | EC | gene rule | PMID
ATP:CMP phosphotransferase | ATP + CMP + H+ <=> ADP + CDP | cytosol | 2.7.4.14, 2.7.4.25 | ENSB:kGimg8sq4A2p90u | -
CDP phosphohydrolase | H2O + CDP => Phosphate + CMP + 2 H+ | cytosol | 3.6.1.5, 3.6.1.6 | ENSB:l85_1XAqzFa6tpD | -
2'-Deoxycytidine diphosphate:oxidized-thioredoxin 2'-oxidoreductase | CDP + trdrd => H2O + dCDP + trdox | cytosol | 1.17.4.1 | ENSB:xbl0XFdXyFboH1F or ENSB:6u66IGDLKpwkE2i | -
ATP:dCDP phosphotransferase | ATP + dCDP <=> ADP + dCTP | cytosol | 2.7.4.6 | ENSB:RRYsF_acT9eRDx3 | -
dCTP:cytidine 5'-phosphotransferase | dCTP + Cytidine <=> CMP + H+ + dCDP | cytosol | 2.7.1.48 | ENSB:YxMRUSXdIgqx97p | -
ATP:dCMP phosphotransferase | ATP + H+ + dCMP <=> ADP + dCDP | cytosol | 2.7.4.14, 2.7.4.25 | ENSB:kGimg8sq4A2p90u | -
dCTP:uridine 5'-phosphotransferase | Uridine + dCTP <=> H+ + UMP + dCDP | cytosol | 2.7.1.48 | ENSB:YxMRUSXdIgqx97p | -
dATP:uridine 5'-phosphotransferase | dATP + Uridine <=> H+ + UMP + dADP | cytosol | 2.7.1.48 | ENSB:YxMRUSXdIgqx97p | -
Uridine 5'-monophosphate phosphohydrolase | H2O + UMP => Phosphate + Uridine | cytosol | 3.1.3.5 | ENSB:PclT1lvPcw2ote5 or ENSB:VGIElZ_t9-hWZyE or ENSB:GU18GFJAexSw3Lz or ENSB:GU18GFJAexSw3Lz or ENSB:NjrGwe9gkit9-oV | -
dTTP:uridine 5'-phosphotransferase | Uridine + TTP => H+ + UMP + dTDP | cytosol | 2.7.1.48 | ENSB:YxMRUSXdIgqx97p | -
dGTP:uridine 5'-phosphotransferase | dGTP + Uridine <=> H+ + UMP + dGDP | cytosol | 2.7.1.48 | ENSB:YxMRUSXdIgqx97p | -
ATP:UMP phosphotransferase | ATP + H+ + UMP <=> ADP + UDP | cytosol | 2.7.4.14, 2.7.4.22, 2.7.4.4 | ENSB:JH2jyZsgN-fiTL0 | -
dUTP:uridine 5'-phosphotransferase | Uridine + dUTP <=> H+ + UMP + dUDP | cytosol | 2.7.1.48 | ENSB:YxMRUSXdIgqx97p | -
ITP:uridine 5'-phosphotransferase | ITP + Uridine <=> H+ + IDP + UMP | cytosol | 2.7.1.48 | ENSB:YxMRUSXdIgqx97p | -
ITP:cytidine 5'-phosphotransferase | ITP + Cytidine <=> CMP + H+ + IDP | cytosol | 2.7.1.48 | ENSB:YxMRUSXdIgqx97p | -
dUTP:cytidine 5'-phosphotransferase | dUTP + Cytidine <=> CMP + H+ + dUDP | cytosol | 2.7.1.48 | ENSB:YxMRUSXdIgqx97p | -
ATP:dUDP phosphotransferase | ATP + dUDP <=> ADP + dUTP | cytosol | 2.7.4.6 | ENSB:RRYsF_acT9eRDx3 | -
dUTP nucleotidohydrolase | H2O + dUTP => PPi + 2 H+ + dUMP | cytosol | 3.6.1.19, 3.6.1.23 | ENSB:fqflyxLJYrV67Gw | -
ATP:dUMP phosphotransferase | ATP + H+ + dUMP <=> ADP + dUDP | cytosol | 2.7.4.4, 2.7.4.9 | ENSB:k5CPzs3oxXcAFzn | -
2'-Deoxyuridine 5'-monophosphate phosphohydrolase | H2O + dUMP => Phosphate + Deoxyuridine | cytosol | 3.1.3.5 | ENSB:PclT1lvPcw2ote5 or ENSB:VGIElZ_t9-hWZyE or ENSB:GU18GFJAexSw3Lz or ENSB:GU18GFJAexSw3Lz or ENSB:NjrGwe9gkit9-oV or ENSB:GU18GFJAexSw3Lz | -
ATP:deoxyuridine 5'-phosphotransferase | ATP + Deoxyuridine => ADP + H+ + dUMP | cytosol | 2.7.1.21 | ENSB:w12s1FE6BbevTVX | -
5,10-Methylenetetrahydrofolate:dUMP C-methyltransferase | 5-10-Methylenetetrahydrofolate + dUMP => dTMP + Dihydrofolate | cytosol | 2.1.1.45 | ENSB:7nagQJtydmCIML1 | -
Thymidylate 5'-phosphohydrolase | H2O + dTMP => Phosphate + Thymidine | cytosol | 3.1.3.35, 3.1.3.5 | ENSB:PclT1lvPcw2ote5 or ENSB:VGIElZ_t9-hWZyE or ENSB:GU18GFJAexSw3Lz or ENSB:NjrGwe9gkit9-oV or ENSB:GU18GFJAexSw3Lz | -
thymidine:phosphate deoxy-alpha-D-ribosyltransferase | Phosphate + Thymidine <=> Thymine + deoxyribose-1-phosphate | cytosol | 2.4.2.2, 2.4.2.4 | ENSB:0K45Eui-DrotDQ9 | -
deoxyuridine:orthophosphate 2-deoxy-D-ribosyltransferase | Phosphate + Deoxyuridine <=> Uracil + deoxyribose-1-phosphate | cytosol | 2.4.2.1, 2.4.2.23, 2.4.2.3 | ENSB:mzuJ8lLi0g22H7s | -
UMP:diphosphate phospho-alpha-D-ribosyltransferase | Uracil + PRPP => PPi + H+ + UMP | cytosol | 2.4.2.9 | ENSB:Orlvwty6znil4pV | -
Uridine ribohydrolase | H2O + Uridine <=> Uracil + D-Ribose | cytosol | 3.2.2.3, 3.2.2.8 | ENSB:d3xsD5ub2XnfOGG | -
Uridine:phosphate alpha-D-ribosyltransferase | Phosphate + Uridine <=> Uracil + Ribose 1-phosphate | cytosol | 2.4.2.2, 2.4.2.3 | ENSB:ooE9b3XXzoOIDMu | -
Cytidine ribohydrolase | H2O + Cytidine <=> D-Ribose + Cytosine | cytosol | 3.2.2.3, 3.2.2.8 | ENSB:d3xsD5ub2XnfOGG | -
Cytosine aminohydrolase | H2O + H+ + Cytosine => NH3 + Uracil | cytosol | 3.5.4.1 | ENSB:UP2iqg_Im9wqOJJ | -
Cytidine-5'-monophosphate phosphoribohydrolase | H2O + CMP <=> ribose-5-phosphate + Cytosine | cytosol | 3.2.2.10 | ENSB:Qq8Q9ZgxLBYt1WK | -
ATP:thymidine 5'-phosphotransferase | ATP + Thymidine => ADP + H+ + dTMP | cytosol | 2.7.1.21 | ENSB:w12s1FE6BbevTVX | -
ATP:dTMP phosphotransferase | ATP + H+ + dTMP <=> ADP + dTDP | cytosol | 2.7.4.12, 2.7.4.13, 2.7.4.9 | ENSB:k5CPzs3oxXcAFzn | -
ATP:dTDP phosphotransferase | ATP + dTDP <=> ADP + TTP | cytosol | 2.7.4.6 | ENSB:RRYsF_acT9eRDx3 | -
dTTP:cytidine 5'-phosphotransferase | TTP + Cytidine => CMP + H+ + dTDP | cytosol | 2.7.1.48 | ENSB:YxMRUSXdIgqx97p | -
dGTP:cytidine 5'-phosphotransferase | dGTP + Cytidine <=> CMP + H+ + dGDP | cytosol | 2.7.1.48 | ENSB:YxMRUSXdIgqx97p | -
UTP:uridine 5'-phosphotransferase | UTP + Uridine => UDP + H+ + UMP | cytosol | 2.7.1.48 | ENSB:YxMRUSXdIgqx97p | -
GTP:uridine 5'-phosphotransferase | GTP + Uridine => GDP + H+ + UMP | cytosol | 2.7.1.48 | ENSB:YxMRUSXdIgqx97p | -
ATP:uridine 5'-phosphotransferase | ATP + Uridine => ADP + H+ + UMP | cytosol | 2.7.1.48 | ENSB:YxMRUSXdIgqx97p | -
dATP:cytidine 5'-phosphotransferase | dATP + Cytidine <=> CMP + H+ + dADP | cytosol | 2.7.1.48 | ENSB:YxMRUSXdIgqx97p | -
dCTP aminohydrolase | H2O + H+ + dCTP => NH3 + dUTP | cytosol | 3.5.4.13 | ENSB:dJ43bmsUfvviMbi | -
NADPH:oxidized-thioredoxin oxidoreductase | NADPH + H+ + trdox <=> NADP + trdrd | cytosol | 1.6.4.5, 1.8.1.9 | ENSB:n3kdqHsXaoNMUGK | -
2'-Deoxyuridine 5'-triphosphate:oxydized-thioredoxin 2'-oxidoreductase | CTP + trdrd => H2O + dCTP + trdox | cytosol | 1.17.4.2 | ENSB:ZoyDdZShDy1e0Ys | -
2'-Deoxyuridine 5'-triphosphate:oxydized-thioredoxin 2'-oxidoreductase | UTP + trdrd => H2O + dUTP + trdox | cytosol | 1.17.4.2 | ENSB:ZoyDdZShDy1e0Ys | -
2'-Deoxyuridine 5'-diphosphate:oxidized-thioredoxin 2'-oxidoreductase | UDP + trdrd => H2O + dUDP + trdox | cytosol | 1.17.4.1 | ENSB:xbl0XFdXyFboH1F or ENSB:6u66IGDLKpwkE2i | -
ATP:CDP phosphotransferase | ATP + CDP <=> ADP + CTP | cytosol | 2.7.4.6 | ENSB:RRYsF_acT9eRDx3 | -
CTP aminohydrolase | H2O + CTP + H+ => NH3 + UTP | cytosol | 3.5.4.13 | ENSB:dJ43bmsUfvviMbi | -
Uridine triphosphate pyrophosphohydrolase | H2O + UTP => PPi + 2 H+ + UMP | cytosol | 3.6.1.19, 3.6.1.8 | ENSB:s-xvaBIBvCmIw-Q | -
UTP:L-glutamine amido-ligase (ADP-forming) | H2O + ATP + L-Glutamine + UTP => ADP + Phosphate + L-Glutamate + CTP + 2 H+ | cytosol | 6.3.4.2 | ENSB:Xv_4KqOKOiLz71z | -
CTP diphosphohydrolase (diphosphate-forming) | H2O + CTP => PPi + CMP + 2 H+ | cytosol | 3.6.1.-, 3.6.1.65, 3.6.1.8 | ENSB:s-xvaBIBvCmIw-Q | -
UTP:ammonia ligase(ADP-forming) | ATP + NH3 + UTP => ADP + Phosphate + CTP + 2 H+ | cytosol | 6.3.4.2 | ENSB:Xv_4KqOKOiLz71z | -
UTP:cytidine 5'-phosphotransferase | UTP + Cytidine => UDP + CMP + H+ | cytosol | 2.7.1.48 | ENSB:YxMRUSXdIgqx97p | -
ATP:UDP phosphotransferase | ATP + UDP <=> ADP + UTP | cytosol | 2.7.4.6 | ENSB:RRYsF_acT9eRDx3 | -
ATP:2'-deoxy-5-hydroxymethylcytidine-5'-diphosphate phosphotransferase | ATP + 2'-Deoxy-5-hydroxymethylcytidine-5'-diphosphate => ADP + 2'-Deoxy-5-hydroxymethylcytidine-5'-triphosphate | cytosol | 2.7.4.6 | ENSB:RRYsF_acT9eRDx3 | -
2'-Deoxycytidine 5'-monophosphate phosphohydrolase | H2O + dCMP => Phosphate + Deoxycytidine | cytosol | 3.1.3.-, 3.1.3.5 | ENSB:PclT1lvPcw2ote5 or ENSB:VGIElZ_t9-hWZyE or ENSB:GU18GFJAexSw3Lz or ENSB:NjrGwe9gkit9-oV or ENSB:GU18GFJAexSw3Lz | -
Deoxycytidine aminohydrolase | H2O + H+ + Deoxycytidine => NH3 + Deoxyuridine | cytosol | 3.5.4.14, 3.5.4.5 | ENSB:0Fj5I7_-HkhvCQD | -
UDP-glucose glucophosphohydrolase | H2O + UDP-glucose => 2 H+ + Glucose-1-phosphate + UMP | cytosol | 3.6.1.45, 3.6.1.8, 3.6.1.9 | ENSB:PclT1lvPcw2ote5 | -
Orotidine-5'-phosphate:diphosphate phospho-alpha-D-ribosyl-transferase | PRPP + Orotate => PPi + H+ + Orotidylic acid | cytosol | 2.4.2.10 | ENSB:3G7FdWLZTr_2jdt | -
orotidine-5'-phosphate carboxy-lyase (UMP-forming) | H+ + Orotidylic acid => CO2 + UMP | cytosol | 4.1.1.23 | ENSB:KzbnPA8NUdOOgXg | -
(S)-Dihydroorotate amidohydrolase | H2O + S-Dihydroorotate <=> H+ + N-Carbamoyl-L-aspartate | cytosol | 3.5.2.3 | ENSB:xec4SW62akR0618 | -
2',3'-Cyclic CMP 3'-nucleotidohydrolase | H2O + 2',3'-Cyclic CMP => H+ + 3'-CMP | cytosol | 3.1.4.16 | ENSB:DFLBVOCAKw3I5Sc or ENSB:guqkwim7Xjw4o_U | -
Cytidine-5'-monophosphate phosphohydrolase | H2O + CMP => Phosphate + Cytidine | cytosol | 3.1.3.5, 3.1.3.91 | ENSB:PclT1lvPcw2ote5 or ENSB:VGIElZ_t9-hWZyE or ENSB:GU18GFJAexSw3Lz or ENSB:NjrGwe9gkit9-oV or ENSB:GU18GFJAexSw3Lz | -
GTP:cytidine 5'-phosphotransferase | GTP + Cytidine => GDP + CMP + H+ | cytosol | 2.7.1.-, 2.7.1.48 | ENSB:YxMRUSXdIgqx97p | -
ATP:cytidine 5'-phosphotransferase | ATP + Cytidine => ADP + CMP + H+ | cytosol | 2.7.1.-, 2.7.1.213, 2.7.1.48 | ENSB:YxMRUSXdIgqx97p | -
Cytidine aminohydrolase | H2O + H+ + Cytidine => NH3 + Uridine | cytosol | 3.5.4.5 | ENSB:0Fj5I7_-HkhvCQD | -
2',3'-Cyclic UMP 3'-nucleotidohydrolase | H2O + 2',3'-Cyclic UMP => H+ + 3'-UMP | cytosol | 3.1.4.16 | ENSB:DFLBVOCAKw3I5Sc or ENSB:guqkwim7Xjw4o_U | -
5-Methylcytosine aminohydrolase | H2O + H+ + 5-Methylcytosine => NH3 + Thymine | cytosol | 3.5.4.1 | ENSB:UP2iqg_Im9wqOJJ | -
UDP phosphohydrolase | H2O + UDP => Phosphate + 2 H+ + UMP | cytosol | 3.6.1.5, 3.6.1.6 | ENSB:l85_1XAqzFa6tpD | -
hydrogen-carbonate:L-glutamine amido-ligase (ADP-forming, carbamate-phosphorylating) | H2O + 2 ATP + L-Glutamine + H2CO3 => 2 ADP + Phosphate + L-Glutamate + 2 H+ + Carbamoylphosphate | cytosol | 6.3.5.5 | ENSB:yE5NgdJKSXEfwGy and ENSB:v8th0LJYt2dfvEs | -
Carbamoyl-phosphate:L-aspartate carbamoyltransferase | L-Aspartate + Carbamoylphosphate => Phosphate + H+ + N-Carbamoyl-L-aspartate | cytosol | 2.1.3.2 | ENSB:Ye66Psb7Ssk7aJT | -

Genes: ENSB:kGimg8sq4A2p90u, ENSB:RRYsF_acT9eRDx3, ENSB:YxMRUSXdIgqx97p, ENSB:PclT1lvPcw2ote5, ENSB:VGIElZ_t9-hWZyE, ENSB:GU18GFJAexSw3Lz, ENSB:NjrGwe9gkit9-oV, ENSB:ZoyDdZShDy1e0Ys, ENSB:KzbnPA8NUdOOgXg, ENSB:UP2iqg_Im9wqOJJ, ENSB:3G7FdWLZTr_2jdt, ENSB:xec4SW62akR0618, ENSB:DFLBVOCAKw3I5Sc, ENSB:guqkwim7Xjw4o_U, ENSB:s-xvaBIBvCmIw-Q, ENSB:0K45Eui-DrotDQ9, ENSB:w12s1FE6BbevTVX, ENSB:l85_1XAqzFa6tpD, ENSB:Orlvwty6znil4pV, ENSB:d3xsD5ub2XnfOGG, ENSB:Xv_4KqOKOiLz71z, ENSB:Ye66Psb7Ssk7aJT, ENSB:dJ43bmsUfvviMbi, ENSB:yE5NgdJKSXEfwGy, ENSB:v8th0LJYt2dfvEs, ENSB:ooE9b3XXzoOIDMu, ENSB:k5CPzs3oxXcAFzn, ENSB:0Fj5I7_-HkhvCQD, ENSB:Qq8Q9ZgxLBYt1WK, ENSB:xbl0XFdXyFboH1F, ENSB:6u66IGDLKpwkE2i, ENSB:JH2jyZsgN-fiTL0, ENSB:mzuJ8lLi0g22H7s, ENSB:fqflyxLJYrV67Gw, ENSB:n3kdqHsXaoNMUGK, ENSB:7nagQJtydmCIML1